# Sulfur cycle - Leptospirillum sp. Group II
KEGG pathway leg01320
Organism: Leptospirillum sp. Group II (Prokaryotes > Bacteria > Nitrospirota > Leptospirillum)
Projected from a reference pathway through KEGG orthologs, so not all of it need apply to this organism.
Class: Pathway map

[Dissimilatory sulfate reduction, sulfate => H2S (module M00596, partly present)]
1. Sulfate => Adenylyl sulfate. ATP + Sulfate <=> Diphosphate + Adenylyl sulfate (R00529, EC 2.7.7.4). Catalysed by sulfate adenylyltransferase: sat (ABH19_02955).
2. Adenylyl sulfate => Sulfite. AMP + Sulfite + FAD <=> Adenylyl sulfate + FADH2 (R08553, EC 1.8.99.2). Catalysed by adenylylsulfate reductase, subunit A: ABH19_02945; adenylylsulfate reductase, subunit B: ABH19_02950.
3. Sulfite => Protein-trisulfide. Reaction R00861. No gene is listed for this step.
4. Protein-trisulfide => Hydrogen sulfide. Reaction R13227. No gene is listed for this step.

[Further reactions]
* Tetrathionate => Sulfur + Thiosulfate + Sulfate. Tetrathionate + H2O <=> Thiosulfate + Sulfur + Sulfate + H+ (R13400, EC 3.12.1.-). Catalysed by tetrathionate hydrolase: ABH19_00455.
* Hydrogen sulfide => L-Cysteine. O-Acetyl-L-serine + Hydrogen sulfide <=> L-Cysteine + Acetate (R00897, EC 2.5.1.47). Catalysed by cysteine synthase: ABH19_09235.

[Other genes on the map]
* ABH19_06115: nitrite reductase [K00392; EC 1.8.7.1]

[Modules complete in this genome]
* Cysteine biosynthesis, serine => cysteine (M00021)
* Sulfur oxidation, tetrathionate intermediate (S4I) pathway, thiosulfate => sulfur + sulfate + thiosulfate (M00984)
